One subsystem of AGORA2 Enterococcus faecium HF50204, a genome-scale metabolic model of Enterococcus faecium HF50204, version 2.01: 7 reactions and 4 genes.

- H+ + Pyruvate + Thiamine diphosphate -> CO2 + Hydroxy ethyl Thiamin diphosphate in the cytosol. pyruvatethiamin diphosphate acetaldehydetransferase (EC 2.2.1.6), encoded by SSC_RS09760 or (SSC_RS13165 and SSC_RS13160).
- 2-Oxoglutarate + L-isoleucine <-> 3-methyl-2-oxopentanoate + L-glutamate in the cytosol. Isoleucine Transaminase (EC 2.6.1.42), encoded by 1157484.3.1815_18.peg.
- 3-methyl-2-oxopentanoate + CoA + NAD+ -> 2-methylbutanoyl-CoA(4-) + CO2 + NADH in the cytosol. 2-oxoisovalerate dehydrogenase (acylating; 3-methyl-2-oxopentanoate) (EC 1.2.1.25), no gene assigned.
- 2-Oxoglutarate + L-leucine <-> 4-methyl-2-oxopentanoate + L-glutamate in the cytosol. Leucine Transaminase (EC 2.6.1.42, 2.6.1.6, 2.6.1.67), encoded by 1157484.3.1815_18.peg.
- 4-methyl-2-oxopentanoate + CoA + NAD+ <-> CO2 + Isovaleryl-CoA + NADH in the cytosol. 2-oxoisovalerate dehydrogenase (acylating; 4-methyl-2-oxopentaoate) (EC 1.2.1.25), no gene assigned.
- 2-Oxoglutarate + L-valine <-> 3-methyl-2-oxobutanoate + L-glutamate in the cytosol. Valine Transaminase (EC 2.6.1.42, 2.6.1.6), encoded by 1157484.3.1815_18.peg.
- S-Acetyldihydrolipoamide + Thiamine diphosphate -> Hydroxy ethyl Thiamin diphosphate + lipoamide in the cytosol. Lipoamide synthase (EC 1.2.4.1), encoded by SSC_RS13160 and SSC_RS13165.

Subsystem: Valine, leucine, and isoleucine metabolism